Sphingolipid metabolism in Gardnerella vaginalis
Subsystem of 2702.173 (emmamglass/bacterialvaginosis_interactions), a genome-scale metabolic model of Gardnerella vaginalis. It holds 3 reactions and 2 genes.
The model file names no subsystems; reactions are grouped by the subsystem or pathway that their identifiers have in BiGG, VMH, KEGG or MetaCyc, so a group may be only a fragment of its pathway.
Identifiers like vir:X953_15095 are KEGG genes, often of other species, which seem to stand in for this genome's matching genes.

1. Sulfatide sulfohydrolase (rxn06798_c), EC 3.1.6.1, 3.1.6.8
   Sulfatide + H2O <=> Cerebroside + Sulfate + H+  (cytosol)
   Genes: vir:X953_15095

2. R06099 (rxn15402_c), EC 3.2.1.23
   LacCer + H2O <=> alpha-D-Galactose + Glucocerebroside  (cytosol)
   Genes: bbf:BBB_0459

3. Palmitoyl-CoA:L-serine C-palmitoyltransferase (decarboxylating) (rxn00948_c), EC 2.3.1.50
   L-Serine + H+ + Palmitoyl-CoA <=> 3-Dehydrosphinganine + CoA + CO2  (cytosol)

Genes: vir:X953_15095, bbf:BBB_0459